D-Amino acid metabolism - Variovorax sp. EBFNA2
KEGG pathway vae00470
Organism: Variovorax sp. EBFNA2 (Prokaryotes > Bacteria > Betaproteobacteria > Variovorax)
Derived from the reference map by orthology, which does not show that the pathway is active here.
Only part of this genome's gene assignments is listed here.
Class: Metabolism > Metabolism of other amino acids

## Reactions
* Hydroxyproline <=> cis-4-Hydroxy-D-proline (R03296, EC 5.1.1.8). Catalysed by 4-hydroxyproline epimerase: RZE79_30110.
* D-Ornithine <=> 5-Amino-2-oxopentanoic acid. D-Ornithine + 2-Oxo acid <=> 5-Amino-2-oxopentanoic acid + D-Amino acid (R02459, EC 2.6.1.21). Catalysed by D-alanine transaminase: RZE79_27895.
* D-Arginine <=> 5-Guanidino-2-oxopentanoate. D-Arginine + 2-Oxo acid <=> 5-Guanidino-2-oxopentanoate + D-Amino acid (R02924, EC 2.6.1.21). Catalysed by D-alanine transaminase: RZE79_27895.
* L-Alanine <=> D-Alanine (R00401, EC 5.1.1.1). Catalysed by alanine racemase: alr (RZE79_01420).
* D-Alanine <=> Pyruvate. D-Alanine + 2-Oxoglutarate <=> Pyruvate + D-Glutamate (R01148, EC 2.6.1.21). Catalysed by D-alanine transaminase: RZE79_27895.
* D-Alanine => D-Alanyl-D-alanine. ATP + 2 D-Alanine <=> ADP + Orthophosphate + D-Alanyl-D-alanine (R01150, EC 6.3.2.4). Catalysed by D-alanine-D-alanine ligase: RZE79_04215.
* D-Alanine <=> Pyruvate. D-Amino acid + Pyruvate <=> 2-Oxo acid + D-Alanine (R01344, EC 2.6.1.21). Catalysed by D-alanine transaminase: RZE79_27895.
* L-Aspartate <=> D-Aspartate (R00491, EC 5.1.1.13). Catalysed by aspartate racemase: RZE79_08735.
* D-Glutamate => UDP-N-acetylmuramoyl-L-alanyl-D-glutamate. ATP + UDP-N-acetylmuramoyl-L-alanine + D-Glutamate <=> ADP + Orthophosphate + UDP-N-acetylmuramoyl-L-alanyl-D-glutamate (R02783, EC 6.3.2.9). Catalysed by UDP-N-acetylmuramoylalanine--D-glutamate ligase: murD (RZE79_04195).
* L-Glutamate <=> D-Glutamate (R00260, EC 5.1.1.3). Catalysed by glutamate racemase: murI (RZE79_13815).
* D-Phenylalanine <=> Phenylpyruvate. D-Phenylalanine + 2-Oxoglutarate <=> Phenylpyruvate + D-Glutamate (R01582, EC 2.6.1.21). Catalysed by D-alanine transaminase: RZE79_27895.
* LL-2,6-Diaminoheptanedioate <=> meso-2,6-Diaminoheptanedioate (R02735, EC 5.1.1.7). Catalysed by diaminopimelate epimerase: dapF (RZE79_04105).
* meso-2,6-Diaminoheptanedioate => L-Lysine. meso-2,6-Diaminoheptanedioate <=> L-Lysine + CO2 (R00451, EC 4.1.1.20). Catalysed by diaminopimelate decarboxylase: lysA (RZE79_05240).
* D-Lysine => 6-Amino-2-oxohexanoate. D-Lysine + 2-Oxo acid <=> 6-Amino-2-oxohexanoate + D-Amino acid (R02851, EC 2.6.1.21). Catalysed by D-alanine transaminase: RZE79_27895.
